Cardiolipin Biosynthesis CL(i-15:0/i-17:0/i-20:0/a-25:0) (PW550186)

Organism: Mus musculus
Category: Metabolic
Propagated by homology from PW478250

Description
Cardiolipin (CL) is an important component of the inner mitochondrial membrane where it constitutes about 20% of the total lipid composition. It is essential for the optimal function of numerous enzymes that are involved in mitochondrial energy metabolism (Wikipedia). Cardiolipin biosynthesis occurs mainly in the mitochondria, but there also exists an alternative synthesis route for CDP-diacylglycerol that takes place in the endoplasmic reticulum. This second route may supplement this pathway. All membrane-localized enzymes are coloured dark green in the image. First, dihydroxyacetone phosphate (or glycerone phosphate) from glycolysis is used by the cytosolic enzyme glycerol-3-phosphate dehydrogenase [NAD(+)] to synthesize sn-glycerol 3-phosphate. Second, the mitochondrial outer membrane enzyme glycerol-3-phosphate acyltransferase esterifies an acyl-group to the sn-1 position of sn-glycerol 3-phosphate to form 1-acyl-sn-glycerol 3-phosphate (lysophosphatidic acid or LPA). Third, the enzyme 1-acyl-sn-glycerol-3-phosphate acyltransferase converts LPA into phosphatidic acid (PA or 1,2-diacyl-sn-glycerol 3-phosphate) by esterifying an acyl-group to the sn-2 position of the glycerol backbone. PA is then transferred to the inner mitochondrial membrane to continue cardiolipin synthesis. Fourth, magnesium-dependent phosphatidate cytidylyltransferase catalyzes the conversion of PA into CDP-diacylglycerol. Fifth, CDP-diacylglycerol--glycerol-3-phosphate 3-phosphatidyltransferase synthesizes phosphatidylglycerophosphate (PGP). Sixth, phosphatidylglycerophosphatase and protein-tyrosine phosphatase dephosphorylates PGP to form phosphatidylglycerol (PG). Last, cardiolipin synthase catalyzes the synthesis of cardiolipin by transferring a phosphatidyl group from a second CDP-diacylglycerol to PG. It requires a divalent metal cation cofactor.

Reactions among these elements
1. Dihydroxyacetone phosphate + NADH => Glycerol 3-phosphate + NAD; catalysed by Glycerol-3-phosphate dehydrogenase [NAD(+)], cytoplasmic (Gpd1)
2. Isopentadecanoyl-CoA + Glycerol 3-phosphate => Coenzyme A + LysoPA(i-15:0/0:0); catalysed by Glycerol-3-phosphate acyltransferase

Proteins
Glycerol-3-phosphate dehydrogenase [NAD(+)], cytoplasmic (Gpd1, P13707); Glycerol-3-phosphate dehydrogenase [NAD(+)], cytoplasmic (Gpd1, Q5DTS5); 1-Acyl-sn-glycerol-3-phosphate acyltransferase epsilon (Agpat5, Q9D1E8); 1-acyl-sn-glycerol-3-phosphate acyltransferase epsilon (Agpat5, Q8CGN6); Phosphatidate cytidylyltransferase 2 (Cds2, Q99L43); Phosphatidate cytidylyltransferase 2 (Cds2, Q6NSU1); CDP-diacylglycerol--glycerol-3-phosphate 3-phosphatidyltransferase, mitochondrial (Pgs1, Q8BHF7); CDP-diacylglycerol--glycerol-3-phosphate 3-phosphatidyltransferase, mitochondrial (Pgs1, Q8R4R7); Phosphatidylglycerophosphatase and protein-tyrosine phosphatase 1 (Ptpmt1, Q66GT5); Phosphatidylglycerophosphatase and protein-tyrosine phosphatase 1 (Ptpmt1, Q9D622); Glycerol-3-phosphate acyltransferase; Cardiolipin synthase

Genes in the diagram
Gpam, Crls1

Metabolites
CDP-DG(i-15:0/i-17:0); CDP-DG(i-20:0/a-25:0); Coenzyme A; Cytidine monophosphate; Cytidine triphosphate; Dihydroxyacetone phosphate; Glycerol 3-phosphate; Hydrogen Ion; Isoheptadecanoyl-CoA; Isopentadecanoyl-CoA; LysoPA(i-15:0/0:0); NAD; NADH; PA(i-15:0/i-17:0); PG(16:0/16:0); Phosphate; Pyrophosphate; Water